Pyrimidine metabolism in Limosilactobacillus reuteri
Subsystem of Lactobacillus reuteri strain 609i (Tjmoutinho/Lactobacillus), a genome-scale metabolic model of Limosilactobacillus reuteri. It holds 43 reactions and 37 genes.
The model file names no subsystems; reactions are grouped by the subsystem or pathway that their identifiers have in BiGG, VMH, KEGG or MetaCyc, so a group may be only a fragment of its pathway.

reaction | equation | compartment | EC | gene rule | PMID
ATP:CMP phosphotransferase | ATP + CMP + H+ ⇌ ADP + CDP | cytosol | 2.7.4.14, 2.7.4.25 | 1598_._316_._peg_._2197 | -
2'-Deoxycytidine diphosphate:oxidized-thioredoxin 2'-oxidoreductase | CDP + trdrd → H2O + dCDP + trdox | cytosol | 1.17.4.1 | 1598_._316_._peg_._257 and 1598_._316_._peg_._258 and 1598_._316_._peg_._738 | -
ATP:dCDP phosphotransferase | ATP + dCDP ⇌ ADP + dCTP | cytosol | 2.7.4.6 | 1598_._316_._peg_._1837 | -
ATP:dCMP phosphotransferase | ATP + H+ + dCMP ⇌ ADP + dCDP | cytosol | 2.7.4.14, 2.7.4.25 | 1598_._316_._peg_._2197 | -
NADPH:oxidized-thioredoxin oxidoreductase | NADPH + H+ + trdox ⇌ NADP + trdrd | cytosol | 1.6.4.5, 1.8.1.9 | 1598_._316_._peg_._1523 or 1598_._316_._peg_._784 or 1598_._316_._peg_._884 | -
2'-Deoxyuridine 5'-triphosphate:oxydized-thioredoxin 2'-oxidoreductase | CTP + trdrd → H2O + dCTP + trdox | cytosol | 1.17.4.2 | 1598_._316_._peg_._289 | -
2'-Deoxyuridine 5'-triphosphate:oxydized-thioredoxin 2'-oxidoreductase | UTP + trdrd → H2O + dUTP + trdox | cytosol | 1.17.4.2 | 1598_._316_._peg_._289 | -
ATP:dUDP phosphotransferase | ATP + dUDP ⇌ ADP + dUTP | cytosol | 2.7.4.6 | 1598_._316_._peg_._1837 | -
dUTP nucleotidohydrolase | H2O + dUTP → PPi + 2 H+ + dUMP | cytosol | 3.6.1.19, 3.6.1.23 | 1598_._316_._peg_._232 | -
ATP:deoxyuridine 5'-phosphotransferase | ATP + Deoxyuridine ⇌ ADP + H+ + dUMP | cytosol | 2.7.1.21 | 1598_._316_._peg_._122 | -
ATP:dUMP phosphotransferase | ATP + H+ + dUMP ⇌ ADP + dUDP | cytosol | 2.7.4.4, 2.7.4.9 | 1598_._316_._peg_._1961 or 1598_._316_._peg_._799 | -
5,10-Methylenetetrahydrofolate:dUMP C-methyltransferase | 5-10-Methylenetetrahydrofolate + dUMP → dTMP + Dihydrofolate | cytosol | 2.1.1.45 | 1598_._316_._peg_._2190 | -
ATP:thymidine 5'-phosphotransferase | ATP + Thymidine ⇌ ADP + H+ + dTMP | cytosol | 2.7.1.21 | 1598_._316_._peg_._122 | -
ATP:dTMP phosphotransferase | ATP + H+ + dTMP ⇌ ADP + dTDP | cytosol | 2.7.4.12, 2.7.4.13, 2.7.4.9 | 1598_._316_._peg_._265 | -
ATP:dTDP phosphotransferase | ATP + dTDP ⇌ ADP + TTP | cytosol | 2.7.4.6 | 1598_._316_._peg_._1837 | -
2'-Deoxyuridine 5'-diphosphate:oxidized-thioredoxin 2'-oxidoreductase | UDP + trdrd → H2O + dUDP + trdox | cytosol | 1.17.4.1 | 1598_._316_._peg_._257 and 1598_._316_._peg_._258 and 1598_._316_._peg_._738 | -
ATP:CDP phosphotransferase | ATP + CDP ⇌ ADP + CTP | cytosol | 2.7.4.6 | 1598_._316_._peg_._1837 | -
UTP:ammonia ligase(ADP-forming) | ATP + NH3 + UTP ⇌ ADP + Phosphate + CTP + 2 H+ | cytosol | 6.3.4.2 | 1598_._316_._peg_._1809 or 1598_._316_._peg_._539 | -
dCMP aminohydrolase | H2O + H+ + dCMP → NH3 + dUMP | cytosol | 3.5.4.12 | 1598_._316_._peg_._1439 | -
Orotidine-5'-phosphate:diphosphate phospho-alpha-D-ribosyl-transferase | PRPP + Orotate → PPi + H+ + Orotidylic acid | cytosol | 2.4.2.10 | 1598_._316_._peg_._1129 or 1598_._316_._peg_._1109 | -
orotidine-5'-phosphate carboxy-lyase (UMP-forming) | H+ + Orotidylic acid → CO2 + UMP | cytosol | 4.1.1.23 | 1598_._316_._peg_._1130 | -
GTP:uridine 5'-phosphotransferase | GTP + Uridine ⇌ GDP + H+ + UMP | cytosol | 2.7.1.48 | 1598_._316_._peg_._1920 | -
ATP:UMP phosphotransferase | ATP + H+ + UMP ⇌ ADP + UDP | cytosol | 2.7.4.14, 2.7.4.22, 2.7.4.4 | 1598_._316_._peg_._1613 or (1598_._316_._peg_._1961 or 1598_._316_._peg_._799) | -
ATP:uridine 5'-phosphotransferase | ATP + Uridine ⇌ ADP + H+ + UMP | cytosol | 2.7.1.48 | 1598_._316_._peg_._1920 | -
ITP:uridine 5'-phosphotransferase | ITP + Uridine ⇌ H+ + IDP + UMP | cytosol | 2.7.1.48 | 1598_._316_._peg_._1920 | -
ITP:cytidine 5'-phosphotransferase | ITP + Cytidine ⇌ CMP + H+ + IDP | cytosol | 2.7.1.48 | 1598_._316_._peg_._2197 | -
(S)-Dihydroorotate amidohydrolase | H2O + S-Dihydroorotate ⇌ H+ + N-Carbamoyl-L-aspartate | cytosol | 3.5.2.3 | 1598_._316_._peg_._1132 | -
GTP:cytidine 5'-phosphotransferase | GTP + Cytidine ⇌ GDP + CMP + H+ | cytosol | 2.7.1.-, 2.7.1.48 | 1598_._316_._peg_._1920 | -
5-Methylcytosine aminohydrolase | H2O + H+ + 5-Methylcytosine → NH3 + Thymine | cytosol | 3.5.4.1 | 1598_._316_._peg_._1783 | -
hydrogen-carbonate:L-glutamine amido-ligase (ADP-forming, carbamate-phosphorylating) | H2O + 2 ATP + L-Glutamine + H2CO3 → 2 ADP + Phosphate + L-Glutamate + 2 H+ + Carbamoylphosphate | cytosol | 6.3.5.5 | 1598_._316_._peg_._70 and 1598_._316_._peg_._71 | -
Carbamoyl-phosphate:L-aspartate carbamoyltransferase | L-Aspartate + Carbamoylphosphate → Phosphate + H+ + N-Carbamoyl-L-aspartate | cytosol | 2.1.3.2 | 1598_._316_._peg_._1133 | -
ATP:cytidine 5'-phosphotransferase | ATP + Cytidine ⇌ ADP + CMP + H+ | cytosol | 2.7.1.-, 2.7.1.213, 2.7.1.48 | 1598_._316_._peg_._1920 | -
Deoxycytidine aminohydrolase | H2O + H+ + Deoxycytidine → NH3 + Deoxyuridine | cytosol | 3.5.4.14, 3.5.4.5 | 1598_._316_._peg_._1507 or 1598_._316_._peg_._1508 or 1598_._316_._peg_._1953 | -
deoxyuridine:orthophosphate 2-deoxy-D-ribosyltransferase | Phosphate + Deoxyuridine ⇌ Uracil + deoxyribose-1-phosphate | cytosol | 2.4.2.1, 2.4.2.23, 2.4.2.3 | 1598_._316_._peg_._1142 or 1598_._316_._peg_._1143 | -
uracil hydro-lyase (adding D-ribose 5-phosphate;pseudouridine-5'-phosphate-forming) | Uracil + ribose-5-phosphate → H2O + Pseudouridine 5'-phosphate | cytosol | 3.2.-.-, 4.2.1.70 | 1598_._316_._peg_._2202 and 1598_._316_._peg_._69 | -
UMP:diphosphate phospho-alpha-D-ribosyltransferase | Uracil + PRPP → PPi + H+ + UMP | cytosol | 2.4.2.9 | 1598_._316_._peg_._117 and 1598_._316_._peg_._1183 | -
Uridine:phosphate alpha-D-ribosyltransferase | Phosphate + Uridine ⇌ Uracil + Ribose 1-phosphate | cytosol | 2.4.2.2, 2.4.2.3 | 1598_._316_._peg_._1143 | -
Cytidine:orthophosphate alpha-D-ribosyltransferase | Phosphate + Cytidine ⇌ Cytosine + Ribose 1-phosphate | cytosol | 2.4.2.2 | 1598_._316_._peg_._1143 | -
Cytosine aminohydrolase | H2O + H+ + Cytosine → NH3 + Uracil | cytosol | 3.5.4.1 | 1598_._316_._peg_._1783 | -
Cytidine aminohydrolase | H2O + H+ + Cytidine → NH3 + Uridine | cytosol | 3.5.4.5 | 1598_._316_._peg_._1507 or 1598_._316_._peg_._1508 or 1598_._316_._peg_._1953 | -
ATP:UDP phosphotransferase | ATP + UDP ⇌ ADP + UTP | cytosol | 2.7.4.6 | 1598_._316_._peg_._1837 | -
UTP:L-glutamine amido-ligase (ADP-forming) | H2O + ATP + L-Glutamine + UTP → ADP + Phosphate + L-Glutamate + CTP + 2 H+ | cytosol | 6.3.4.2 | 1598_._316_._peg_._1809 or 1598_._316_._peg_._539 | -
UTP:cytidine 5'-phosphotransferase | UTP + Cytidine ⇌ UDP + CMP + H+ | cytosol | 2.7.1.48 | 1598_._316_._peg_._1920 | -

Genes: 1598_._316_._peg_._2197, 1598_._316_._peg_._1837, 1598_._316_._peg_._289, 1598_._316_._peg_._1130, 1598_._316_._peg_._1783, 1598_._316_._peg_._1439, 1598_._316_._peg_._1129, 1598_._316_._peg_._1109, 1598_._316_._peg_._1132, 1598_._316_._peg_._1920, 1598_._316_._peg_._122, 1598_._316_._peg_._2202, 1598_._316_._peg_._69, 1598_._316_._peg_._117, 1598_._316_._peg_._1183, 1598_._316_._peg_._1809, 1598_._316_._peg_._539, 1598_._316_._peg_._1133, 1598_._316_._peg_._70, 1598_._316_._peg_._71, 1598_._316_._peg_._1143, 1598_._316_._peg_._1961, 1598_._316_._peg_._799, 1598_._316_._peg_._1507, 1598_._316_._peg_._1508, 1598_._316_._peg_._1953, 1598_._316_._peg_._257, 1598_._316_._peg_._258, 1598_._316_._peg_._738, 1598_._316_._peg_._1613, 1598_._316_._peg_._1142, 1598_._316_._peg_._232, 1598_._316_._peg_._265, 1598_._316_._peg_._1523, 1598_._316_._peg_._784, 1598_._316_._peg_._884, 1598_._316_._peg_._2190